One subsystem of iCTB278 (ssbio/c_trachomatis), a genome-scale metabolic model of an organism or community that the file does not name: 28 reactions and 11 genes.
The model file names no subsystems; reactions are grouped by the subsystem or pathway that their identifiers have in BiGG, VMH, KEGG or MetaCyc, so a group may be only a fragment of its pathway.

reaction | equation | compartment | EC | gene rule | PMID
XTP pyrophosphohydrolase | H2O + XTP → PPi + 2 H+ + XMP | cytosol | 3.6.1.19, 3.6.1.-, 3.6.1.66 | CTL0869 | -
Xanthosine 5'-phosphate phosphohydrolase | H2O + XMP → Phosphate + Xanthosine | cytosol | 3.1.3.5 | CTL0470 | -
ATP:AMP phosphotransferase | ATP + AMP + H+ ⇌ 2 ADP | cytosol | 2.7.4.3 | CTL0383 | -
AMP phosphoribohydrolase | H2O + AMP ⇌ ribose-5-phosphate + Adenine | cytosol | 3.2.2.4 | CTL0120 | -
rxn04457 | 5-Hydroxy-2-oxo-4-ureido-2,5-dihydro-1H-imidazole-5-carboxylate → CO2 + (R)-Allantoin | cytosol | - | - | -
ATP:GDP phosphotransferase | ATP + GDP ⇌ ADP + GTP | cytosol | 2.7.4.6 | CTL0762 | -
Adenosine 5'-monophosphate phosphohydrolase | H2O + AMP → Phosphate + Adenosine | cytosol | 3.1.3.5 | CTL0470 | -
ATP:IDP phosphotransferase | ATP + IDP ⇌ ADP + ITP | cytosol | 2.7.4.6 | CTL0762 | -
Inosine 5'-triphosphate pyrophosphohydrolase | H2O + ITP → PPi + 2 H+ + IMP | cytosol | 3.6.1.19, 3.6.1.8 | CTL0869 | -
Inosine 5'-monophosphate phosphohydrolase | H2O + IMP → Phosphate + Inosine | cytosol | 3.1.3.5, 3.1.3.99 | CTL0470 | -
2'-Deoxyadenosine 5'-diphosphate:oxidized-thioredoxin 2'-oxidoreductase | ADP + trdrd → H2O + dADP + trdox | cytosol | 1.17.4.1 | CTL0199 or CTL0200 | -
ATP:dAMP phosphotransferase | ATP + H+ + dAMP ⇌ ADP + dADP | cytosol | 2.7.4.3, 2.7.4.11 | CTL0383 | -
dATP:pyruvate 2-O-phosphotransferase | Pyruvate + dATP ⇌ Phosphoenolpyruvate + H+ + dADP | cytosol | 2.7.1.40 | CTL0586 | -
dGTP:pyruvate 2-O-phosphotransferase | Pyruvate + dGTP ⇌ Phosphoenolpyruvate + H+ + dGDP | cytosol | 2.7.1.40 | CTL0586 | -
ATP:(d)GMP phosphotransferase | ATP + H+ + dGMP ⇌ ADP + dGDP | cytosol | 2.7.4.8, 2.7.4.12 | CTL0285 | -
ATP:dGDP phosphotransferase | ATP + dGDP ⇌ ADP + dGTP | cytosol | 2.7.4.6 | CTL0762 | -
2'-Deoxyguanosine 5'-triphosphate diphosphohydrolase | H2O + dGTP → PPi + 2 H+ + dGMP | cytosol | 3.6.1.-, 3.6.1.19 | CTL0507 | -
2'-Deoxyguanosine 5'-monophosphate phosphohydrolase | H2O + dGMP → Phosphate + Deoxyguanosine | cytosol | 3.1.3.5 | CTL0470 | -
ATP:dADP phosphotransferase | ATP + dADP ⇌ ADP + dATP | cytosol | 2.7.4.6 | CTL0762 | -
GTP:pyruvate 2-O-phosphotransferase | Pyruvate + GTP → GDP + Phosphoenolpyruvate + H+ | cytosol | 2.7.1.40 | CTL0586 | -
2'-Deoxyadenosine 5'-monophosphate phosphohydrolase | H2O + dAMP → Phosphate + Deoxyadenosine | cytosol | 3.1.3.5 | CTL0470 | -
GTP diphosphohydrolase (diphosphate-forming) | H2O + GTP → PPi + 2 H+ + GMP | cytosol | 3.6.1.19, 3.6.1.8 | CTL0507 | -
Guanosine 5'-monophosphate phosphohydrolase | H2O + GMP → Phosphate + Guanosine | cytosol | 3.1.3.5 | CTL0470 | -
ATP:GMP phosphotransferase | ATP + H+ + GMP ⇌ ADP + GDP | cytosol | 2.7.4.8 | CTL0285 | -
2'-Deoxyguanosine 5'-diphosphate:oxidized-thioredoxin 2'-oxidoreductase | GDP + trdrd → H2O + dGDP + trdox | cytosol | 1.17.4.1 | CTL0199 or CTL0200 or CTL0801 | -
ATP diphosphohydrolase (diphosphate-forming) | H2O + ATP → PPi + AMP + 2 H+ | cytosol | 3.6.1.8 | CTL0507 | -
ATP:dIDP phosphotransferase | ATP + dIDP ⇌ ADP + dITP | cytosol | 2.7.4.6 | CTL0762 | -
2'-Deoxyinosine-5'-triphosphate pyrophosphohydrolase | H2O + dITP → PPi + 2 H+ + dIMP | cytosol | 3.6.1.-, 3.6.1.19 | CTL0869 | -

Subsystem: Purine metabolism